Generated by homology with MetaCyc database (JunGeng/Microbiota-D3): L-methionine biosynthesis IV (archaea)
Organism: Coprobacillus cateniformis
3 reactions and 4 genes.

1. cob(I)alamin-dependent methionine synthase, EC 2.1.1.13
   5-METHYL-THF-GLU-N + L-homocysteine → L-methionine + H4PteGlun  (system)
   Genes: HMPREF0273_RS0116030

2. aspartate kinase;aspartokinase, EC 2.7.2.4
   ATP + L-aspartate → ADP + L-aspartyl-4-phosphate  (system)
   Genes: HMPREF0273_RS0107425 or HMPREF0273_RS0117985

3. aspartate semialdehyde dehydrogenase;aspartate-beta-semialdehyde dehydrogenase;aspartate-semialdehyde dehydrogenase, EC 1.2.1.11
   L-aspartate 4-semialdehyde + NADP+ + phosphate ⇌ L-aspartyl-4-phosphate + NADPH + H+  (system)
   Genes: HMPREF0273_RS0107430